Pathway: Microbial metabolism in diverse environments - Pseudomonas stagnisoli
KEGG pathway pstp01120
Organism: Pseudomonas stagnisoli (Prokaryotes > Bacteria > other Gammaproteobacteria > Pseudomonas)
Genes are placed on KEGG's reference pathway by orthology. The organism may not use every step.
Only part of this genome's gene assignments is listed here.
Class: Pathway map

Reactions
* Acetyl-CoA <=> Malonyl-CoA. ATP + Acetyl-CoA + HCO3- <=> ADP + Orthophosphate + Malonyl-CoA (R00742, EC 6.4.1.2). Catalysed by acetyl-CoA carboxylase, biotin carboxylase subunit: accC (ACOAPY_16825); acetyl-CoA carboxylase carboxyl transferase subunit beta: accD (ACOAPY_08610).
* 3-Hydroxypropionyl-CoA <=> Propenoyl-CoA. 3-Hydroxypropionyl-CoA <=> Propenoyl-CoA + H2O (R03045, EC 4.2.1.17). Catalysed by 3-hydroxyacyl-CoA dehydrogenase / enoyl-CoA hydratase / 3-hydroxybutyryl-CoA epimerase / enoyl-CoA isomerase: fadB (ACOAPY_13745).
* Crotonoyl-CoA <=> (S)-3-Hydroxybutanoyl-CoA. (S)-3-Hydroxybutanoyl-CoA <=> Crotonoyl-CoA + H2O (R03026, EC 4.2.1.17). Catalysed by 3-hydroxyacyl-CoA dehydrogenase / enoyl-CoA hydratase / 3-hydroxybutyryl-CoA epimerase / enoyl-CoA isomerase: fadB.
* (S)-3-Hydroxybutanoyl-CoA <=> Acetoacetyl-CoA. (S)-3-Hydroxybutanoyl-CoA + NAD+ <=> Acetoacetyl-CoA + NADH + H+ (R01975, EC 1.1.1.35). Catalysed by 3-hydroxyacyl-CoA dehydrogenase / enoyl-CoA hydratase / 3-hydroxybutyryl-CoA epimerase / enoyl-CoA isomerase: fadB.
* Acetoacetyl-CoA <=> Acetyl-CoA. 2 Acetyl-CoA <=> CoA + Acetoacetyl-CoA (R00238, EC 2.3.1.16). Catalysed by acetyl-CoA acyltransferase: fadA (ACOAPY_13740).
* Succinate <=> Succinyl-CoA. ATP + Succinate + CoA <=> ADP + Orthophosphate + Succinyl-CoA (R00405, EC 6.2.1.5). Catalysed by succinyl-CoA synthetase alpha subunit: sucD (ACOAPY_11685); succinyl-CoA synthetase beta subunit: sucC (ACOAPY_11690).
* 2-Oxoglutarate <=> Isocitrate. Isocitrate + NADP+ <=> 2-Oxoglutarate + CO2 + NADPH + H+ (R00267, EC 1.1.1.42). Catalysed by isocitrate dehydrogenase: icd (ACOAPY_12660).
* Isocitrate <=> cis-Aconitate. Isocitrate <=> cis-Aconitate + H2O (R01900, EC 4.2.1.3). Catalysed by aconitate hydratase 2 / 2-methylisocitrate dehydratase: acnB (ACOAPY_13135).
* cis-Aconitate <=> Citrate. Citrate <=> cis-Aconitate + H2O (R01325, EC 4.2.1.3). Catalysed by aconitate hydratase 2 / 2-methylisocitrate dehydratase: acnB.
* Oxaloacetate + Acetyl-CoA <=> Citrate. Citrate + CoA <=> Acetyl-CoA + H2O + Oxaloacetate (R00351, EC 2.3.3.5). Catalysed by 2-methylcitrate synthase: prpC (ACOAPY_11400).
* Isocitrate <=> Oxalosuccinate. Isocitrate + NADP+ <=> Oxalosuccinate + NADPH + H+ (R01899, EC 1.1.1.42). Catalysed by isocitrate dehydrogenase: icd.
* Oxalosuccinate <=> 2-Oxoglutarate. Oxalosuccinate <=> 2-Oxoglutarate + CO2 (R00268, EC 1.1.1.42). Catalysed by isocitrate dehydrogenase: icd.
* 2-Oxoglutarate <=> L-Glutamate. L-Glutamate + NADP+ + H2O <=> 2-Oxoglutarate + Ammonia + NADPH + H+ (R00248, EC 1.4.1.13). Catalysed by glutamate synthase (NADPH) large chain: gltB (ACOAPY_19025).
* D-Glyceraldehyde 3-phosphate <=> Glycerone phosphate (R01015, EC 5.3.1.1). Catalysed by triosephosphate isomerase (TIM): tpiA (ACOAPY_04980).
* D-Ribose 5-phosphate <=> D-Ribulose 5-phosphate (R01056, EC 5.3.1.6). Catalysed by ribose 5-phosphate isomerase A: rpiA (ACOAPY_20205).
* 5-Carboxy-2-pentenoyl-CoA <=> (3S)-3-Hydroxyadipyl-CoA. 5-Carboxy-2-pentenoyl-CoA + H2O <=> (3S)-3-Hydroxyadipyl-CoA (R06942, EC 4.2.1.17). Catalysed by 3-hydroxyacyl-CoA dehydrogenase / enoyl-CoA hydratase / 3-hydroxybutyryl-CoA epimerase / enoyl-CoA isomerase: fadB.
* (3S)-3-Hydroxyadipyl-CoA <=> 3-Oxoadipyl-CoA. (3S)-3-Hydroxyadipyl-CoA + NAD+ <=> 3-Oxoadipyl-CoA + NADH + H+ (R06941, EC 1.1.1.35). Catalysed by 3-hydroxyacyl-CoA dehydrogenase / enoyl-CoA hydratase / 3-hydroxybutyryl-CoA epimerase / enoyl-CoA isomerase: fadB.
* 3-Oxoadipyl-CoA <=> Succinyl-CoA. Succinyl-CoA + Acetyl-CoA <=> CoA + 3-Oxoadipyl-CoA (R00829, EC 2.3.1.16). Catalysed by acetyl-CoA acyltransferase: fadA.
* Acetyl phosphate <=> Acetyl-CoA. Acetyl-CoA + Orthophosphate <=> CoA + Acetyl phosphate (R00230, EC 2.3.1.8). Catalysed by phosphate acetyltransferase: pta (ACOAPY_15805).
* Acetate <=> Acetyl-CoA. ATP + Acetate + CoA <=> AMP + Diphosphate + Acetyl-CoA (R00235, EC 6.2.1.1). Catalysed by acetyl-CoA synthetase: acs (ACOAPY_05080), acs (ACOAPY_14235).
* 10-Formyltetrahydrofolate <=> 5,10-Methenyltetrahydrofolate. 5,10-Methenyltetrahydrofolate + H2O <=> 10-Formyltetrahydrofolate + H+ (R01655, EC 3.5.4.9). Catalysed by methylenetetrahydrofolate dehydrogenase (NADP+) / methenyltetrahydrofolate cyclohydrolase: folD (ACOAPY_12900).
* 5,10-Methenyltetrahydrofolate <=> 5,10-Methylenetetrahydrofolate. 5,10-Methylenetetrahydrofolate + NADP+ <=> 5,10-Methenyltetrahydrofolate + NADPH (R01220, EC 1.5.1.5). Catalysed by methylenetetrahydrofolate dehydrogenase (NADP+) / methenyltetrahydrofolate cyclohydrolase: folD.
* 4-Phospho-L-aspartate <=> L-Aspartate 4-semialdehyde. L-Aspartate 4-semialdehyde + Orthophosphate + NADP+ <=> 4-Phospho-L-aspartate + NADPH + H+ (R02291, EC 1.2.1.11). Catalysed by aspartate-semialdehyde dehydrogenase: asd (ACOAPY_08585).
* 6-Phospho-D-gluconate <=> 2-Dehydro-3-deoxy-6-phospho-D-gluconate. 6-Phospho-D-gluconate <=> 2-Dehydro-3-deoxy-6-phospho-D-gluconate + H2O (R02036, EC 4.2.1.12). Catalysed by phosphogluconate dehydratase: edd (ACOAPY_14310).
* Sulfate <=> Adenylyl sulfate. ATP + Sulfate <=> Diphosphate + Adenylyl sulfate (R00529, EC 2.7.7.4). Catalysed by sulfate adenylyltransferase subunit 2: cysD (ACOAPY_06220), cysD (ACOAPY_17570).
* Nitrite <=> Nitrate. Nitrite + Acceptor + H2O <=> Nitrate + Reduced acceptor (R00798, EC 1.7.99.-). Catalysed by nitrate reductase (cytochrome): napA (ACOAPY_15650).
* 2-Methylcitrate <=> 2-Methyl-trans-aconitate. 2-Methylcitrate <=> 2-Methyl-trans-aconitate + H2O (R11263, EC 4.2.1.117). Catalysed by 2-methylcitrate dehydratase (2-methyl-trans-aconitate forming): acnD (ACOAPY_11395).
* 2-Methyl-trans-aconitate <=> (Z)-But-2-ene-1,2,3-tricarboxylate (R11264, EC 5.3.3.-). Catalysed by 2-methylaconitate isomerase: prpF (ACOAPY_11390).
* (Z)-But-2-ene-1,2,3-tricarboxylate <=> (2S,3R)-3-Hydroxybutane-1,2,3-tricarboxylate. (2S,3R)-3-Hydroxybutane-1,2,3-tricarboxylate <=> (Z)-But-2-ene-1,2,3-tricarboxylate + H2O (R04425, EC 4.2.1.99). Catalysed by aconitate hydratase 2 / 2-methylisocitrate dehydratase: acnB.
* Pyruvate <=> Phosphoenolpyruvate. ATP + Pyruvate <=> ADP + Phosphoenolpyruvate (R00200, EC 2.7.1.40). Catalysed by pyruvate kinase: pyk (ACOAPY_06535).
* Pyruvate <=> Acetyl-CoA. Pyruvate + CoA + NAD+ <=> Acetyl-CoA + CO2 + NADH + H+ (R00209, EC 1.2.1.104). Catalysed by pyruvate dehydrogenase E1 component: aceE (ACOAPY_18790); dihydrolipoyl dehydrogenase: lpdA (ACOAPY_11695).
* L-Glutamate <=> L-Glutamine. 2 L-Glutamate + NADP+ <=> L-Glutamine + 2-Oxoglutarate + NADPH + H+ (R00114, EC 1.4.1.13). Catalysed by glutamate synthase (NADPH) large chain: gltB.
* 2-Oxoglutarate <=> Succinyl-CoA. 2-Oxoglutarate + CoA + NAD+ <=> Succinyl-CoA + CO2 + NADH + H+ (R08549, EC 1.2.1.105). Catalysed by dihydrolipoyl dehydrogenase: lpdA; 2-oxoglutarate dehydrogenase E2 component (dihydrolipoamide succinyltransferase): odhB (ACOAPY_11700).
* L-Glutamate <=> L-Glutamyl-tRNA(Glu). tRNA(Glu) + L-Glutamate + ATP <=> L-Glutamyl-tRNA(Glu) + Diphosphate + AMP (R05578, EC 6.1.1.17). Catalysed by glutamyl-tRNA synthetase: gltX (ACOAPY_08500).
* L-Glutamyl-tRNA(Glu) <=> (S)-4-Amino-5-oxopentanoate. L-Glutamyl-tRNA(Glu) + NADPH + H+ <=> (S)-4-Amino-5-oxopentanoate + tRNA(Glu) + NADP+ (R04109, EC 1.2.1.70). Catalysed by glutamyl-tRNA reductase: hemA (ACOAPY_17105).
* 5-Aminolevulinate <=> Porphobilinogen. 2 5-Aminolevulinate <=> Porphobilinogen + 2 H2O (R00036, EC 4.2.1.24). Catalysed by porphobilinogen synthase: hemB (ACOAPY_02265).
* Porphobilinogen <=> Hydroxymethylbilane. 4 Porphobilinogen + H2O <=> Hydroxymethylbilane + 4 Ammonia (R00084, EC 2.5.1.61). Catalysed by hydroxymethylbilane synthase: hemC (ACOAPY_02180).
* D-Ribose 5-phosphate <=> 5-Phospho-alpha-D-ribose 1-diphosphate. ATP + D-Ribose 5-phosphate <=> AMP + 5-Phospho-alpha-D-ribose 1-diphosphate (R01049, EC 2.7.6.1). Catalysed by ribose-phosphate pyrophosphokinase: ACOAPY_17135.
* L-Serine <=> O-Acetyl-L-serine. L-Serine + Acetyl-CoA <=> O-Acetyl-L-serine + CoA (R00586, EC 2.3.1.30). Catalysed by serine O-acetyltransferase: cysE (ACOAPY_05340).
* 4-Maleylacetoacetate <=> 4-Fumarylacetoacetate (R03181, EC 5.2.1.2). Catalysed by maleylacetoacetate isomerase: maiA (ACOAPY_14375).
* 4-Hydroxybenzoate <=> Phenol. 4-Hydroxybenzoate <=> Phenol + CO2 (R01238, EC 4.1.1.61). Catalysed by flavin prenyltransferase: ubiX (ACOAPY_18480).
* 4-Hydroxybenzoate <=> 4-Hydroxybenzoyl-CoA. 4-Hydroxybenzoyl-CoA + H2O <=> 4-Hydroxybenzoate + CoA (R01301, EC 3.1.2.23). Catalysed by 4-hydroxybenzoyl-CoA thioesterase: ybgC (ACOAPY_06910).
* 3-Hydroxypimeloyl-CoA <=> 3-Oxopimeloyl-CoA. 3-Hydroxypimeloyl-CoA + NAD+ <=> 3-Oxopimeloyl-CoA + NADH + H+ (R05305, EC 1.1.1.35). Catalysed by 3-hydroxyacyl-CoA dehydrogenase / enoyl-CoA hydratase / 3-hydroxybutyryl-CoA epimerase / enoyl-CoA isomerase: fadB.
* 3-Oxopimeloyl-CoA <=> Glutaryl-CoA. 3-Oxopimeloyl-CoA + CoA <=> Glutaryl-CoA + Acetyl-CoA (R05586, EC 2.3.1.16). Catalysed by acetyl-CoA acyltransferase: fadA.
* Urea <=> HCO3- + Ammonia. Urea + 2 H2O <=> HCO3- + 2 Ammonia (R13420, EC 3.5.1.5). Catalysed by urease subunit alpha: ureC (ACOAPY_16960); urease subunit gamma: ureA (ACOAPY_16945).
* O-Phospho-L-serine <=> L-Serine. O-Phospho-L-serine + H2O <=> L-Serine + Orthophosphate (R00582, EC 3.1.3.3). Catalysed by phosphoserine phosphatase: serB (ACOAPY_18645); phosphoserine / homoserine phosphotransferase: thrH (ACOAPY_11435).
* L-Homoserine <=> O-Phospho-L-homoserine. ATP + L-Homoserine <=> ADP + O-Phospho-L-homoserine (R01771, EC 2.7.1.39). Catalysed by phosphoserine / homoserine phosphotransferase: thrH.
* LL-2,6-Diaminoheptanedioate <=> meso-2,6-Diaminoheptanedioate (R02735, EC 5.1.1.7). Catalysed by diaminopimelate epimerase: dapF (ACOAPY_02070).
* 2-Carboxy-2,5-dihydro-5-oxofuran-2-acetate <=> 2-Oxo-2,3-dihydrofuran-5-acetate. 2-Carboxy-2,5-dihydro-5-oxofuran-2-acetate <=> 2-Oxo-2,3-dihydrofuran-5-acetate + CO2 (R03470, EC 4.1.1.44). Catalysed by 4-carboxymuconolactone decarboxylase: ACOAPY_17760.
* Geranoyl-CoA <=> 3-(4-Methylpent-3-en-1-yl)pent-2-enedioyl-CoA. ATP + Geranoyl-CoA + HCO3- <=> ADP + Orthophosphate + 3-(4-Methylpent-3-en-1-yl)pent-2-enedioyl-CoA (R03494, EC 6.4.1.5). Catalysed by geranyl-CoA carboxylase beta subunit: atuC (ACOAPY_13235).
* 3-(4-Methylpent-3-en-1-yl)pent-2-enedioyl-CoA <=> 3-Hydroxy-3-(4-methylpent-3-en-1-yl)glutaryl-CoA. 3-Hydroxy-3-(4-methylpent-3-en-1-yl)glutaryl-CoA <=> 3-(4-Methylpent-3-en-1-yl)pent-2-enedioyl-CoA + H2O (R03493, EC 4.2.1.57). Catalysed by isohexenylglutaconyl-CoA hydratase: atuE (ACOAPY_13245).
* 7-Methyl-3-oxo-6-octenoyl-CoA <=> 5-Methylhex-4-enoyl-CoA + Acetyl-CoA. 7-Methyl-3-oxo-6-octenoyl-CoA + CoA <=> 5-Methylhex-4-enoyl-CoA + Acetyl-CoA (R08091, EC 2.3.1.16). Catalysed by acetyl-CoA acyltransferase: fadA.
* (2E)-5-Methylhexa-2,4-dienoyl-CoA <=> 3-Hydroxy-5-methylhex-4-enoyl-CoA. (2E)-5-Methylhexa-2,4-dienoyl-CoA + H2O <=> 3-Hydroxy-5-methylhex-4-enoyl-CoA (R08093, EC 4.2.1.17). Catalysed by 3-hydroxyacyl-CoA dehydrogenase / enoyl-CoA hydratase / 3-hydroxybutyryl-CoA epimerase / enoyl-CoA isomerase: fadB.
* 3-Hydroxy-5-methylhex-4-enoyl-CoA <=> 5-Methyl-3-oxo-4-hexenoyl-CoA. 3-Hydroxy-5-methylhex-4-enoyl-CoA + NAD+ <=> 5-Methyl-3-oxo-4-hexenoyl-CoA + NADH + H+ (R08094, EC 1.1.1.35). Catalysed by 3-hydroxyacyl-CoA dehydrogenase / enoyl-CoA hydratase / 3-hydroxybutyryl-CoA epimerase / enoyl-CoA isomerase: fadB.
* 5-Methyl-3-oxo-4-hexenoyl-CoA <=> 3-Methylcrotonyl-CoA. 5-Methyl-3-oxo-4-hexenoyl-CoA + CoA <=> 3-Methylcrotonyl-CoA + Acetyl-CoA (R08095, EC 2.3.1.16). Catalysed by acetyl-CoA acyltransferase: fadA.
* O-Phospho-L-serine <=> 3-Phosphonooxypyruvate. O-Phospho-L-serine + 2-Oxoglutarate <=> 3-Phosphonooxypyruvate + L-Glutamate (R04173, EC 2.6.1.52). Catalysed by phosphoserine aminotransferase: serC (ACOAPY_07920).
* 2,3,4,5-Tetrahydrodipicolinate <=> (2S,4S)-4-Hydroxy-2,3,4,5-tetrahydrodipicolinate. 2,3,4,5-Tetrahydrodipicolinate + NAD+ + H2O <=> (2S,4S)-4-Hydroxy-2,3,4,5-tetrahydrodipicolinate + NADH + H+ (R04198, EC 1.17.1.8). Catalysed by 4-hydroxy-tetrahydrodipicolinate reductase: dapB (ACOAPY_04935).
* 2,3,4,5-Tetrahydrodipicolinate <=> (2S,4S)-4-Hydroxy-2,3,4,5-tetrahydrodipicolinate. 2,3,4,5-Tetrahydrodipicolinate + NADP+ + H2O <=> (2S,4S)-4-Hydroxy-2,3,4,5-tetrahydrodipicolinate + NADPH + H+ (R04199, EC 1.17.1.8). Catalysed by 4-hydroxy-tetrahydrodipicolinate reductase: dapB.
* 2,3,4,5-Tetrahydrodipicolinate <=> N-Succinyl-2-L-amino-6-oxoheptanedioate. Succinyl-CoA + 2,3,4,5-Tetrahydrodipicolinate + H2O <=> CoA + N-Succinyl-2-L-amino-6-oxoheptanedioate (R04365, EC 2.3.1.117). Catalysed by 2,3,4,5-tetrahydropyridine-2,6-dicarboxylate N-succinyltransferase: dapD (ACOAPY_16055).
* Benzoylacetyl-CoA <=> Benzoyl-CoA. Benzoylacetyl-CoA + CoA <=> Benzoyl-CoA + Acetyl-CoA (R05506, EC 2.3.1.16). Catalysed by acetyl-CoA acyltransferase: fadA.
* 3,24-Dioxocholest-4-en-26-oyl-CoA <=> 3-Oxochol-4-en-24-oyl-CoA. 3,24-Dioxocholest-4-en-26-oyl-CoA + CoA <=> 3-Oxochol-4-en-24-oyl-CoA + Propanoyl-CoA (R13467, EC 2.3.1.16). Catalysed by acetyl-CoA acyltransferase: fadA.
* 3,22-Dioxochol-4-en-24-oyl-CoA <=> 3-Oxopregnene-20-carboxyl-CoA. 3,22-Dioxochol-4-en-24-oyl-CoA + CoA <=> 3-Oxopregnene-20-carboxyl-CoA + Acetyl-CoA (R13471, EC 2.3.1.16). Catalysed by acetyl-CoA acyltransferase: fadA.
* 3-[(3aS,4S,5R,7aS)-5-Hydroxy-7a-methyl-1-oxooctahydro-1H-inden-4-yl]-3-oxopropanoyl-CoA <=> (3aS,4S,5R,7aS)-5-Hydroxy-7a-methyl-1-oxooctahydro-1H-indene-4-carboxyl-CoA + Acetyl-CoA. 3-[(3aS,4S,5R,7aS)-5-Hydroxy-7a-methyl-1-oxooctahydro-1H-inden-4-yl]-3-oxopropanoyl-CoA + CoA <=> (3aS,4S,5R,7aS)-5-Hydroxy-7a-methyl-1-oxooctahydro-1H-indene-4-carboxyl-CoA + Acetyl-CoA (R13479, EC 2.3.1.16). Catalysed by acetyl-CoA acyltransferase: fadA.
* 9-Carboxy-6-methyl-3,7-dioxononanoyl-CoA <=> 7-Carboxy-4-methyl-5-oxoheptanoyl-CoA. 9-Carboxy-6-methyl-3,7-dioxononanoyl-CoA + CoA <=> 7-Carboxy-4-methyl-5-oxoheptanoyl-CoA + Acetyl-CoA (R13483, EC 2.3.1.16). Catalysed by acetyl-CoA acyltransferase: fadA.

Other genes on the map
* prpB (ACOAPY_11405): methylisocitrate lyase [K03417; EC 4.1.3.30]
* fdx (ACOAPY_05375): ferredoxin, 2Fe-2S [K04755]

Modules complete in this genome
* Pentose phosphate pathway, non-oxidative phase, fructose-6P => ribose-5P (M00007)
